# Porphyrin metabolism - Chlamydia trachomatis L3/404/LN
KEGG pathway ctrn00860
Organism: Chlamydia trachomatis L3/404/LN (Prokaryotes > Bacteria > Chlamydiota > Chlamydia)
The steps and any description are KEGG's general ones. This genome's genes are matched to them by orthology.
Class: Metabolism > Metabolism of cofactors and vitamins

## Heme biosynthesis, plants and bacteria, glutamate => heme (module M00121, complete in this genome)
1) L-Glutamate => L-Glutamyl-tRNA(Glu). tRNA(Glu) + L-Glutamate + ATP <=> L-Glutamyl-tRNA(Glu) + Diphosphate + AMP (R05578, EC 6.1.1.17). Catalysed by glutamyl-tRNA synthetase: L3404_00465.
2) L-Glutamyl-tRNA(Glu) => (S)-4-Amino-5-oxopentanoate. L-Glutamyl-tRNA(Glu) + NADPH + H+ <=> (S)-4-Amino-5-oxopentanoate + tRNA(Glu) + NADP+ (R04109, EC 1.2.1.70). Catalysed by glutamyl-tRNA reductase: L3404_00697.
3) (S)-4-Amino-5-oxopentanoate => 5-Aminolevulinate. 5-Aminolevulinate <=> (S)-4-Amino-5-oxopentanoate (R02272, EC 5.4.3.8). Catalysed by glutamate-1-semialdehyde 2,1-aminomutase: L3404_00213.
4) 5-Aminolevulinate => Porphobilinogen. 2 5-Aminolevulinate <=> Porphobilinogen + 2 H2O (R00036, EC 4.2.1.24). Catalysed by porphobilinogen synthase: L3404_00665.
5) Porphobilinogen => Hydroxymethylbilane. 4 Porphobilinogen + H2O <=> Hydroxymethylbilane + 4 Ammonia (R00084, EC 2.5.1.61). Catalysed by hydroxymethylbilane synthase: L3404_00304.
6) Hydroxymethylbilane => Uroporphyrinogen III. Hydroxymethylbilane <=> Uroporphyrinogen III + H2O (R03165, EC 4.2.1.75). Catalysed by uroporphyrinogen-III synthase: L3404_00452.
7) Uroporphyrinogen III => Coproporphyrinogen III. Uroporphyrinogen III <=> Coproporphyrinogen III + 4 CO2 (R03197, EC 4.1.1.37). Catalysed by uroporphyrinogen decarboxylase: L3404_00791.
8) Coproporphyrinogen III => Protoporphyrinogen IX. Coproporphyrinogen III + 2 S-Adenosyl-L-methionine <=> Protoporphyrinogen IX + 2 CO2 + 2 L-Methionine + 2 5'-Deoxyadenosine (R06895, EC 1.3.98.3). Catalysed by oxygen-independent coproporphyrinogen III oxidase: L3404_00790.
9) Protoporphyrinogen IX => Protoporphyrin. Protoporphyrinogen IX + 3 Oxygen <=> Protoporphyrin + 3 Hydrogen peroxide (R03222, EC 1.3.3.4). Catalysed by protoporphyrinogen/coproporphyrinogen III oxidase: L3404_00789.
10) Protoporphyrin => Heme. Protoporphyrin + Fe2+ <=> Heme + 2 H+ (R00310, EC 4.98.1.1). Catalysed by protoporphyrin/coproporphyrin ferrochelatase: L3404_00510.

## Heme biosynthesis, bacteria, glutamyl-tRNA => coproporphyrin III => heme (module M00926, partly present)
1) L-Glutamyl-tRNA(Glu) => (S)-4-Amino-5-oxopentanoate. Reaction R04109 (L3404_00697), as in step 2 of module M00121.
2) (S)-4-Amino-5-oxopentanoate => 5-Aminolevulinate. Reaction R02272 (L3404_00213), as in step 3 of module M00121.
3) 5-Aminolevulinate => Porphobilinogen. Reaction R00036 (L3404_00665), as in step 4 of module M00121.
4) Porphobilinogen => Hydroxymethylbilane. Reaction R00084 (L3404_00304), as in step 5 of module M00121.
5) Hydroxymethylbilane => Uroporphyrinogen III. Reaction R03165 (L3404_00452), as in step 6 of module M00121.
6) Uroporphyrinogen III => Coproporphyrinogen III. Reaction R03197 (L3404_00791), as in step 7 of module M00121.
7) Coproporphyrinogen III => Coproporphyrin III. Coproporphyrinogen III + 3 Oxygen <=> Coproporphyrin III + 3 Hydrogen peroxide (R04178, EC 1.3.3.15). Catalysed by protoporphyrinogen/coproporphyrinogen III oxidase: L3404_00789.
8) Coproporphyrin III => Fe-coproporphyrin III. Fe-coproporphyrin III + 2 H+ <=> Coproporphyrin III + Fe2+ (R11329, EC 4.99.1.9). Catalysed by protoporphyrin/coproporphyrin ferrochelatase: L3404_00510.
9) Fe-coproporphyrin III => Heme. Reaction R11522. No gene is listed for this step.

## Further reactions
  Uroporphyrinogen I => Coproporphyrinogen I. Uroporphyrinogen I <=> Coproporphyrinogen I + 4 CO2 (R04972, EC 4.1.1.37). Catalysed by uroporphyrinogen decarboxylase: L3404_00791.

## Modules complete in this genome
  Heme biosynthesis, plants and bacteria, glutamate => heme (M00121)
